Nicotinate and nicotinamide metabolism in Thermogladius cellulolyticus (strain 1633)
Subsystem of Path2Models BMID000000142268, a genome-scale metabolic model of Thermogladius cellulolyticus (strain 1633). It holds 7 reactions and 6 genes.
The model assigns no subsystems; reactions are grouped by the KEGG pathway of their KEGG reaction, so a group may be only a fragment of its pathway. Arrows are two-way because the pipeline did not curate directions.

1. Nicotinate D-ribonucleotide:diphosphate phosphoribosyltransferase (MNXR55749_i), EC 2.4.2.11
   H(+) + nicotinate + 5-phosphoribosyl diphosphate <=> diphosphate(3-) + nicotinate beta-D-ribonucleotide  (intracellular)
   Genes: TCELL_RS03755 [TCELL_0716]

2. ATP:nicotinamide-nucleotide adenylyltransferase (MNXR3836_i), EC 2.7.7.1, 2.7.7.18
   H(+) + nicotinate beta-D-ribonucleotide + ATP <=> diphosphate(3-) + deamido-NAD(2-)  (intracellular)
   Genes: TCELL_RS01140 [TCELL_0218] or TCELL_RS04000 [TCELL_0767] or TCELL_RS06820 [TCELL_1330]

3. deamido-NAD+:ammonia ligase (AMP-forming) (MNXR3769_i), EC 6.3.1.5, 6.3.5.1
   H(+) + diphosphate(3-) + AMP + NAD(+) <=> NH4(+) + ATP + deamido-NAD(2-)  (intracellular)
   Genes: TCELL_RS00065 [TCELL_0011]

4. Deamido-NAD+:L-glutamine amido-ligase (AMP-forming) (MNXR33034_i), EC 6.3.1.5, 6.3.5.1
   H2O + ATP + deamido-NAD(2-) + L-glutamine zwitterion <=> H(+) + diphosphate(3-) + AMP + NAD(+) + L-glutamate  (intracellular)
   Genes: TCELL_RS00065 [TCELL_0011]

5. ATP:nicotinamide-nucleotide adenylyltransferase (MNXR3827_i), EC 2.7.7.1, 2.7.7.18
   H(+) + ATP + beta-nicotinamide D-ribonucleotide <=> diphosphate(3-) + NAD(+)  (intracellular)
   Genes: TCELL_RS01140 [TCELL_0218] or TCELL_RS04000 [TCELL_0767] or TCELL_RS06820 [TCELL_1330]

6. ATP:NAD+ 2'-phosphotransferase (MNXR3759_i), EC 2.7.1.23
   H(+) + NADP(+) + ADP <=> ATP + NAD(+)  (intracellular)
   Genes: TCELL_RS02985 [TCELL_0568]

7. NADPH:NAD+ oxidoreductase (MNXR3771_i), EC 1.6.1.1, 1.6.1.2
   NADPH + NAD(+) <=> NADH(2-) + NADP(+)  (intracellular)
   Genes: TCELL_RS02985 [TCELL_0568]

Genes: TCELL_RS01140, TCELL_RS04000, TCELL_RS06820, TCELL_RS00065, TCELL_RS03755, TCELL_RS02985